A KEGG organism pathway
Organism: Amaranthus tricolor (tampala) (Eukaryotes > Plants > Eudicots > Amaranth family) (part 12 of 13)
Derived from the reference map by orthology, which does not show that the pathway is active here.

Further reactions:
D-Ribose <=> D-Ribose 5-phosphate. ATP + D-Ribose <=> ADP + D-Ribose 5-phosphate (R01051, EC 2.7.1.15). Catalysed by ribokinase: 130797356.
ADP-ribose <=> D-Ribose 5-phosphate. ADP-ribose + H2O <=> AMP + D-Ribose 5-phosphate (R01054, EC 3.6.1.13, 3.6.1.53). Catalysed by manganese-dependent ADP-ribose/CDP-alcohol diphosphatase: 130813009; ADP-ribose/FAD diphosphatase: 130814999.
L-Asparagine <=> 3-Cyano-L-alanine. L-Asparagine <=> 3-Cyano-L-alanine + H2O (R01267, EC 3.5.5.4, 4.2.1.65). Catalysed by beta-cyano-L-alanine hydratase/nitrilase: 130812714.
Nicotinamide-beta-riboside <=> Nicotinamide. Nicotinamide-beta-riboside + H2O <=> Nicotinamide + D-Ribose (R01273, EC 3.2.2.3). Catalysed by uridine nucleosidase: 130809117, 130813291.
2-Oxosuccinamate <=> Oxaloacetate. 2-Oxosuccinamate + H2O <=> Oxaloacetate + Ammonia (R00348, EC 3.5.1.3). Catalysed by omega-amidase: 130804042, 130813744.
Phenyllactate <=> Phenylpyruvate. Phenyllactate + NAD+ <=> Phenylpyruvate + NADH + H+ (R01370, EC 1.1.1.237). Catalysed by hydroxyphenylpyruvate reductase: 130805325.
Phenyllactate <=> Phenylpyruvate. Phenyllactate + NADP+ <=> Phenylpyruvate + NADPH + H+ (R01371, EC 1.1.1.237). Catalysed by hydroxyphenylpyruvate reductase: 130805325.
Acyl-[acyl-carrier protein] <=> trans-2,3-Dehydroacyl-[acyl-carrier protein]. Acyl-[acyl-carrier protein] + NADP+ <=> trans-2,3-Dehydroacyl-[acyl-carrier protein] + NADPH + H+ (R01404, EC 1.3.1.10, 1.3.1.-). Catalysed by enoyl-[acyl-carrier protein] reductase I: 130796880, 130817400; mitochondrial enoyl-[acyl-carrier protein] reductase / trans-2-enoyl-CoA reductase: 130827260.
1,4-beta-D-Xylan <=> D-Xylose. D-Xylose + 1,4-beta-D-Xylan <=> 1,4-beta-D-Xylan + H2O (R01433, EC 3.2.1.37). Catalysed by xylan 1,4-beta-xylosidase: 130816078, 130824459.
D-Xylose <=> D-Xylulose (R01432, EC 5.3.1.5). Catalysed by xylose isomerase: 130824514.
alpha-D-Xylose 1-phosphate <=> UDP-D-xylose. UTP + alpha-D-Xylose 1-phosphate <=> Diphosphate + UDP-D-xylose (R01471, EC 2.7.7.64). Catalysed by UDP-sugar pyrophosphorylase: 130818202.
Deoxycytidine <=> dCMP. dCMP + H2O <=> Deoxycytidine + Orthophosphate (R01664, EC 3.1.3.5, 3.1.3.89). Catalysed by 5'/3'-nucleotidase: 130813221, 130816020, 130824421; 5'-deoxynucleotidase: 130807424, 130824061.
Butanoic acid <=> Butanoyl-CoA. ATP + Butanoic acid + CoA <=> AMP + Diphosphate + Butanoyl-CoA (R01176, EC 6.2.1.2). Catalysed by acetate/butyrate---CoA ligase: 130820244.
Pyridoxal <=> Pyridoxine. Pyridoxine + NADP+ <=> Pyridoxal + NADPH + H+ (R01708, EC 1.1.1.65). Catalysed by pyridoxine 4-dehydrogenase: 130802474.
Pyridoxal <=> Pyridoxamine. Pyridoxamine + H2O + Oxygen <=> Pyridoxal + Ammonia + Hydrogen peroxide (R01710, EC 1.4.3.5). Catalysed by pyridoxamine 5'-phosphate oxidase: 130809643.
Pyridoxal <=> Pyridoxine. Pyridoxine + Oxygen <=> Pyridoxal + Hydrogen peroxide (R01711, EC 1.4.3.5). Catalysed by pyridoxamine 5'-phosphate oxidase: 130809643.
(R)-S-Lactoylglutathione <=> (R)-Lactate. (R)-S-Lactoylglutathione + H2O <=> Glutathione + (R)-Lactate (R01736, EC 3.1.2.6). Catalysed by hydroxyacylglutathione hydrolase: 130800686, 130825303.
ADP-ribose <=> alpha-D-Ribose 1-phosphate. ADP-ribose + H2O <=> alpha-D-Ribose 1-phosphate + AMP (R01885, EC 3.6.1.21). Catalysed by ADP-sugar diphosphatase: 130800508, 130803878.
D-Glucosamine <=> D-Glucosamine 6-phosphate. ATP + D-Glucosamine <=> ADP + D-Glucosamine 6-phosphate (R01961, EC 2.7.1.1). Catalysed by hexokinase: 130796696, 130800134, 130800141, 130810308, 130815825.
O-Acetyl-L-homoserine <=> L-Homocysteine. O-Acetyl-L-homoserine + Thiosulfate + Thioredoxin + H+ <=> L-Homocysteine + Sulfite + Thioredoxin disulfide + Acetate (R02026). Catalysed by cystathionine gamma-synthase: 130801870.
Imidazole-4-acetaldehyde <=> Imidazole-4-acetate. Imidazole-4-acetaldehyde + NAD+ + H2O <=> Imidazole-4-acetate + NADH + H+ (R04065, EC 1.2.1.3). Catalysed by aldehyde dehydrogenase (NAD+): 130800133, 130807550, 130807561, 130810381, 130820295, 130828166, 130828910; aldehyde dehydrogenase family 7 member A1: 130813767.
5alpha-Pregnane-3,20-dione <=> Progesterone. 5alpha-Pregnane-3,20-dione + NADP+ <=> Progesterone + NADPH + H+ (R02208, EC 1.3.1.22). Catalysed by 3-oxo-5-alpha-steroid 4-dehydrogenase 3 / polyprenol reductase: 130824409.
Arachidonate <=> Phosphatidylcholine. Phosphatidylcholine + H2O <=> 1-Acyl-sn-glycero-3-phosphocholine + Arachidonate (R01317, EC 3.1.1.4). Catalysed by secretory phospholipase A2: 130824471; TAG lipase / steryl ester hydrolase / phospholipase A2 / LPA acyltransferase: 130820573, 130825704.
Nicotinamide-beta-riboside <=> Nicotinamide D-ribonucleotide. Nicotinamide D-ribonucleotide + H2O <=> Nicotinamide-beta-riboside + Orthophosphate (R02323, EC 3.1.3.5, 3.1.3.-). Catalysed by 5'/3'-nucleotidase: 130813221, 130816020, 130824421; pyrimidine and pyridine-specific 5'-nucleotidase: 130804721.
Nicotinamide D-ribonucleotide <=> NAD+. NAD+ + H2O <=> AMP + Nicotinamide D-ribonucleotide (R00103, EC 3.6.1.22, 3.6.1.9). Catalysed by ectonucleotide pyrophosphatase/phosphodiesterase family member 1/3: 130814907, 130824432; NAD+ diphosphatase: 130823790.
Nicotinamide D-ribonucleotide <=> NAD+. ATP + Nicotinamide D-ribonucleotide <=> Diphosphate + NAD+ (R00137, EC 2.7.7.1, 2.7.7.18). Catalysed by nicotinamide mononucleotide adenylyltransferase: 130811377.
Deoxycytidine <=> Deoxyuridine. Deoxycytidine + H2O <=> Deoxyuridine + Ammonia (R02485, EC 3.5.4.5). Catalysed by cytidine deaminase: 130824435.
Deoxyuridine <=> dUMP. ATP + Deoxyuridine <=> ADP + dUMP (R02099, EC 2.7.1.21). Catalysed by thymidine kinase: 130805273, 130815728, 130824222.
Deoxyuridine <=> dUMP. dUMP + H2O <=> Deoxyuridine + Orthophosphate (R02102, EC 3.1.3.5, 3.1.3.89). Catalysed by 5'/3'-nucleotidase: 130813221, 130816020, 130824421; 5'-deoxynucleotidase: 130807424, 130824061.
Cinnamaldehyde <=> Cinnamoyl-CoA. Cinnamaldehyde + CoA + NADP+ <=> Cinnamoyl-CoA + NADPH + H+ (R02506, EC 1.2.1.44). Catalysed by cinnamoyl-CoA reductase: 130806397.
Cinnamoyl-CoA <=> trans-Cinnamate. ATP + trans-Cinnamate + CoA <=> AMP + Diphosphate + Cinnamoyl-CoA (R02255, EC 6.2.1.12). Catalysed by 4-coumarate--CoA ligase: 130797682, 130798435, 130800438, 130801676, 130808925, 130814686, 130820390, 130824503.
(R)-S-Lactoylglutathione <=> Methylglyoxal. (R)-S-Lactoylglutathione <=> Glutathione + Methylglyoxal (R02530, EC 4.4.1.5). Catalysed by lactoylglutathione lyase: 130802868, 130806834, 130806835, 130815148, 130815452.
Prostaglandin F2alpha <=> Prostaglandin E2. Prostaglandin F2alpha + NADP+ <=> Prostaglandin E2 + NADPH + H+ (R02581, EC 1.1.1.184, 1.1.1.189). Catalysed by carbonyl reductase 1: 130798323, 130799439, 130813162.
Prostaglandin E2 <=> Prostaglandin H2. Prostaglandin H2 <=> Prostaglandin E2 (R02265, EC 5.3.99.3). Catalysed by microsomal prostaglandin-E synthase 2: 130797514.
N-Trimethyl-2-aminoethylphosphonate <=> CMP-N-trimethyl-2-aminoethylphosphonate. CTP + N-Trimethyl-2-aminoethylphosphonate <=> Diphosphate + CMP-N-trimethyl-2-aminoethylphosphonate (R02590, EC 2.7.7.15). Catalysed by choline-phosphate cytidylyltransferase: 130820200.
beta-D-Fructose 2,6-bisphosphate <=> beta-D-Fructose 6-phosphate. beta-D-Fructose 2,6-bisphosphate + H2O <=> beta-D-Fructose 6-phosphate + Orthophosphate (R02731, EC 3.1.3.46). Catalysed by 6-phosphofructo-2-kinase / fructose-2,6-biphosphatase 3: 130806029.
beta-D-Fructose 6-phosphate <=> alpha-D-Glucose 6-phosphate. alpha-D-Glucose 6-phosphate <=> beta-D-Fructose 6-phosphate (R02740, EC 5.3.1.9). Catalysed by glucose-6-phosphate isomerase: 130799827, 130809828.
2-Deoxy-D-ribose 5-phosphate <=> Deoxyribose. 2-Deoxy-D-ribose 5-phosphate + ADP <=> Deoxyribose + ATP (R02750, EC 2.7.1.15). Catalysed by ribokinase: 130797356.
3-Oxoacyl-[acyl-carrier protein] <=> (3R)-3-Hydroxyacyl-[acyl-carrier protein]. (3R)-3-Hydroxyacyl-[acyl-carrier protein] + NADP+ <=> 3-Oxoacyl-[acyl-carrier protein] + NADPH + H+ (R02767, EC 1.1.1.100). Catalysed by 3-oxoacyl-[acyl-carrier protein] reductase: 130821448, 130825965, 130825966.
(3R)-3-Hydroxyacyl-[acyl-carrier protein] <=> trans-2,3-Dehydroacyl-[acyl-carrier protein]. (3R)-3-Hydroxyacyl-[acyl-carrier protein] <=> trans-2,3-Dehydroacyl-[acyl-carrier protein] + H2O (R10208, EC 4.2.1.59). Catalysed by 3-hydroxyacyl-[acyl-carrier-protein] dehydratase: 130805051.
UDPMurNAc(oyl-L-Ala-D-gamma-Glu-L-Lys-D-Ala-D-Ala) <=> MurAc(oyl-L-Ala-D-gamma-Glu-L-Lys-D-Ala-D-Ala)-diphospho-undecaprenol. UDPMurNAc(oyl-L-Ala-D-gamma-Glu-L-Lys-D-Ala-D-Ala) + di-trans,poly-cis-Undecaprenyl phosphate <=> UMP + MurAc(oyl-L-Ala-D-gamma-Glu-L-Lys-D-Ala-D-Ala)-diphospho-undecaprenol (R05629, EC 2.7.8.13). Catalysed by phospho-N-acetylmuramoyl-pentapeptide-transferase: 130814488.
MurAc(oyl-L-Ala-D-gamma-Glu-L-Lys-D-Ala-D-Ala)-diphospho-undecaprenol <=> Undecaprenyl-diphospho-N-acetylmuramoyl-(N-acetylglucosamine)-L-alanyl-gamma-D-glutamyl-L-lysyl-D-alanyl-D-alanine. MurAc(oyl-L-Ala-D-gamma-Glu-L-Lys-D-Ala-D-Ala)-diphospho-undecaprenol + UDP-N-acetyl-alpha-D-glucosamine <=> Undecaprenyl-diphospho-N-acetylmuramoyl-(N-acetylglucosamine)-L-alanyl-gamma-D-glutamyl-L-lysyl-D-alanyl-D-alanine + UDP (R05662, EC 2.4.1.227). Catalysed by UDP-N-acetylglucosamine--N-acetylmuramyl-(pentapeptide) pyrophosphoryl-undecaprenol N-acetylglucosamine transferase: 130797995.
XTP <=> Xanthosine 5'-phosphate. XTP + H2O <=> Xanthosine 5'-phosphate + Diphosphate (R02720, EC 3.6.1.66). Catalysed by XTP/dITP diphosphohydrolase: 130825752.
Tropine <=> Tropinone. Tropine + NADP+ <=> Tropinone + NADPH + H+ (R02832, EC 1.1.1.206). Catalysed by tropinone reductase I: 130802509, 130802510, 130803571, 130810460, 130826842, 130828869.
Leukotriene B4 <=> Leukotriene A4. Leukotriene A4 + H2O <=> Leukotriene B4 (R03057, EC 3.3.2.6). Catalysed by leukotriene-A4 hydrolase: 130801186.
3-Mercaptolactate <=> Mercaptopyruvate. 3-Mercaptolactate + NAD+ <=> Mercaptopyruvate + NADH + H+ (R03104, EC 1.1.1.27). Catalysed by L-lactate dehydrogenase: 130799838, 130804039.
O-Acetyl-L-homoserine <=> L-Cystathionine. O-Acetyl-L-homoserine + L-Cysteine <=> L-Cystathionine + Acetate (R03217, EC 2.5.1.48). Catalysed by cystathionine gamma-synthase: 130801870.
4-Trimethylammoniobutanal <=> 4-Trimethylammoniobutanoate. 4-Trimethylammoniobutanal + NAD+ + H2O <=> 4-Trimethylammoniobutanoate + NADH + H+ (R03283, EC 1.2.1.3). Catalysed by aldehyde dehydrogenase (NAD+): 130800133, 130807550, 130807561, 130810381, 130820295, 130828166, 130828910; aldehyde dehydrogenase family 7 member A1: 130813767.
(R)-3-(4-Hydroxyphenyl)lactate <=> 3-(4-Hydroxyphenyl)pyruvate. (R)-3-(4-Hydroxyphenyl)lactate + NAD+ <=> 3-(4-Hydroxyphenyl)pyruvate + NADH + H+ (R03337, EC 1.1.1.237). Catalysed by hydroxyphenylpyruvate reductase: 130805325.
(R)-3-(4-Hydroxyphenyl)lactate <=> 3-(4-Hydroxyphenyl)pyruvate. (R)-3-(4-Hydroxyphenyl)lactate + NADP+ <=> 3-(4-Hydroxyphenyl)pyruvate + NADPH + H+ (R03339, EC 1.1.1.237). Catalysed by hydroxyphenylpyruvate reductase: 130805325.
(R)-3-(3,4-Dihydroxyphenyl)lactate <=> 3-(3,4-Dihydroxyphenyl)pyruvate. (R)-3-(3,4-Dihydroxyphenyl)lactate + NAD+ <=> 3-(3,4-Dihydroxyphenyl)pyruvate + NADH + H+ (R03373, EC 1.1.1.237). Catalysed by hydroxyphenylpyruvate reductase: 130805325.
1D-myo-Inositol 3,4,5,6-tetrakisphosphate <=> 1D-myo-Inositol 1,3,4,5,6-pentakisphosphate. ATP + 1D-myo-Inositol 3,4,5,6-tetrakisphosphate <=> ADP + 1D-myo-Inositol 1,3,4,5,6-pentakisphosphate (R03479, EC 2.7.1.134). Catalysed by inositol-1,3,4-trisphosphate 5/6-kinase / inositol-tetrakisphosphate 1-kinase: 130798097, 130801596, 130806398, 130810515, 130821779, 130826623.
2-Hydroxyglutarate <=> 2-Oxoglutarate. 2-Hydroxyglutarate + FAD <=> 2-Oxoglutarate + FADH2 (R03534, EC 1.1.99.2). Catalysed by 2-hydroxyglutarate dehydrogenase: 130825989.
3'-AMP <=> Adenosine. 3'-AMP + H2O <=> Adenosine + Orthophosphate (R01562, EC 3.1.3.6). Catalysed by 5'/3'-nucleotidase: 130813221, 130816020, 130824421.
3'-UMP <=> Uridine. 3'-UMP + H2O <=> Uridine + Orthophosphate (R01877, EC 3.1.3.6). Catalysed by 5'/3'-nucleotidase: 130813221, 130816020, 130824421.
Cyanate <=> Carbamate. Cyanate + H+ + HCO3- <=> CO2 + Carbamate (R03546, EC 4.2.1.104). Catalysed by cyanate lyase: 130825680.
Carbamate <=> Carbamoyl phosphate. ATP + Carbamate <=> ADP + Carbamoyl phosphate (R01395, EC 6.3.5.5). Catalysed by carbamoyl-phosphate synthase large subunit: 130810359; carbamoyl-phosphate synthase small subunit: 130827124.
L-Selenocysteine <=> L-Alanine + Hydrogen selenide. L-Selenocysteine + Reduced acceptor <=> Hydrogen selenide + L-Alanine + Acceptor (R03599, EC 4.4.1.16). Catalysed by cysteine desulfurase / selenocysteine lyase: 130797069.
(9Z,11E)-(13S)-13-Hydroperoxyoctadeca-9,11-dienoic acid <=> Linoleate. Linoleate + Oxygen <=> (9Z,11E)-(13S)-13-Hydroperoxyoctadeca-9,11-dienoic acid (R03626, EC 1.13.11.12). Catalysed by lipoxygenase: 130797222, 130797295, 130807940, 130813763, 130820725, 130826747.
Linoleate <=> Phosphatidylcholine. Phosphatidylcholine + H2O <=> 1-Acyl-sn-glycero-3-phosphocholine + Linoleate (R07064, EC 3.1.1.4). Catalysed by secretory phospholipase A2: 130824471; TAG lipase / steryl ester hydrolase / phospholipase A2 / LPA acyltransferase: 130820573, 130825704.
Glutaminyl-tRNA <=> L-Glutamine. ATP + L-Glutamine + tRNA(Gln) <=> AMP + Diphosphate + Glutaminyl-tRNA (R03652, EC 6.1.1.18). Catalysed by glutaminyl-tRNA synthetase: 130807745.
Aminoacetone <=> Methylglyoxal. Aminoacetone + H2O + Oxygen <=> Methylglyoxal + Ammonia + Hydrogen peroxide (R02529, EC 1.4.3.21). Catalysed by primary-amine oxidase: 130800052, 130805152, 130820282, 130825294.
Phylloquinone <=> Phylloquinol. Phylloquinone + NADH + H+ <=> Phylloquinol + NAD+ (R03816, EC 1.6.5.2). Catalysed by NAD(P)H dehydrogenase (quinone): 130807274, 130814996, 130818078, 130820491, 130826863.
Tryparedoxin <=> Tryparedoxin disulfide. 2'-Deoxyribonucleoside diphosphate + Tryparedoxin disulfide + H2O <=> Ribonucleoside diphosphate + Tryparedoxin (R08363, EC 1.17.4.1). Catalysed by ribonucleoside-diphosphate reductase subunit M1: 130820166; ribonucleoside-diphosphate reductase subunit M2: 130804191, 130824247.
Protein lysine <=> Protein N6-methyl-L-lysine. Protein lysine + S-Adenosyl-L-methionine <=> Protein N6-methyl-L-lysine + S-Adenosyl-L-homocysteine (R03875, EC 2.1.1.354, 2.1.1.355, 2.1.1.356, 2.1.1.357, 2.1.1.368, 2.1.1.369, 2.1.1.60). Catalysed by [histone H3]-lysine9 N-trimethyltransferase EHMT: 130800284, 130809199, 130817576, 130820923, 130821361, 130825857; [histone H3]-lysine4/36 N-trimethyltransferase SMYD: 130810411; [histone H3]-lysine27 N-trimethyltransferase EZH2: 130797594; [histone H3]-lysine36 N-dimethyltransferase SETMAR: 130800038; calmodulin-lysine N-methyltransferase: 130824543; [histone H3]-lysine4 N-trimethyltransferase ATXR3: 130805707, 130806867; [histone H3]-lysine9 N-dimethyltransferase: 130817305, 130828362; [histone H3]-lysine27 N-methyltransferase: 130802239, 130821252, 130825036.
Protein N6-methyl-L-lysine <=> Protein N6,N6-dimethyl-L-lysine. S-Adenosyl-L-methionine + Protein N6-methyl-L-lysine <=> S-Adenosyl-L-homocysteine + Protein N6,N6-dimethyl-L-lysine (R04866, EC 2.1.1.354, 2.1.1.355, 2.1.1.356, 2.1.1.357, 2.1.1.368, 2.1.1.60). Catalysed by [histone H3]-lysine9 N-trimethyltransferase EHMT: 130800284, 130809199, 130817576, 130820923, 130821361, 130825857; [histone H3]-lysine4/36 N-trimethyltransferase SMYD: 130810411; [histone H3]-lysine27 N-trimethyltransferase EZH2: 130797594; [histone H3]-lysine36 N-dimethyltransferase SETMAR: 130800038; calmodulin-lysine N-methyltransferase: 130824543; [histone H3]-lysine4 N-trimethyltransferase ATXR3: 130805707, 130806867; [histone H3]-lysine9 N-dimethyltransferase: 130817305, 130828362.
Protein N6,N6-dimethyl-L-lysine <=> Protein N6,N6,N6-trimethyl-L-lysine. S-Adenosyl-L-methionine + Protein N6,N6-dimethyl-L-lysine <=> S-Adenosyl-L-homocysteine + Protein N6,N6,N6-trimethyl-L-lysine (R04867, EC 2.1.1.354, 2.1.1.355, 2.1.1.356, 2.1.1.60). Catalysed by [histone H3]-lysine9 N-trimethyltransferase EHMT: 130800284, 130809199, 130817576, 130820923, 130821361, 130825857; [histone H3]-lysine4/36 N-trimethyltransferase SMYD: 130810411; [histone H3]-lysine27 N-trimethyltransferase EZH2: 130797594; calmodulin-lysine N-methyltransferase: 130824543; [histone H3]-lysine4 N-trimethyltransferase ATXR3: 130805707, 130806867.
Glutaminyl-tRNA <=> L-Glutamyl-tRNA(Gln). Glutaminyl-tRNA + L-Glutamate + Orthophosphate + ADP <=> L-Glutamyl-tRNA(Gln) + L-Glutamine + ATP + H2O (R03905, EC 6.3.5.7). Catalysed by aspartyl-tRNA(Asn)/glutamyl-tRNA(Gln) amidotransferase subunit A: 130819525; aspartyl-tRNA(Asn)/glutamyl-tRNA(Gln) amidotransferase subunit B: 130817616; aspartyl-tRNA(Asn)/glutamyl-tRNA(Gln) amidotransferase subunit C: 130803976.
1,4-beta-D-Xylan <=> UDP-D-xylose. UDP-D-xylose + 1,4-beta-D-Xylan <=> UDP + 1,4-beta-D-Xylan (R03928, EC 2.4.2.24). Catalysed by 1,4-beta-D-xylan synthase: 130813946.
3'-CMP <=> Cytidine. 3'-CMP + H2O <=> Cytidine + Orthophosphate (R02370, EC 3.1.3.6). Catalysed by 5'/3'-nucleotidase: 130813221, 130816020, 130824421.
3-Hydroxyisovaleryl-CoA <=> 3-Methylcrotonyl-CoA. 3-Hydroxyisovaleryl-CoA <=> 3-Methylcrotonyl-CoA + H2O (R04137, EC 4.2.1.17). Catalysed by enoyl-CoA hydratase: 130825223.
Globoside <=> alpha-D-Galactosyl-(1->4)-beta-D-galactosyl-(1->4)-beta-D-glucosyl-(1<->1)-ceramide. alpha-D-Galactosyl-(1->4)-beta-D-galactosyl-(1->4)-beta-D-glucosyl-(1<->1)-ceramide + N-Acetyl-D-galactosamine <=> Globoside + H2O (R04184, EC 3.2.1.52). Catalysed by hexosaminidase: 130797055, 130802394, 130827474.
alpha-D-Galactosyl-(1->4)-beta-D-galactosyl-(1->4)-beta-D-glucosyl-(1<->1)-ceramide <=> Lactosylceramide. alpha-D-Galactosyl-(1->4)-beta-D-galactosyl-(1->4)-beta-D-glucosyl-(1<->1)-ceramide + H2O <=> D-Galactose + Lactosylceramide (R03618, EC 3.2.1.22). Catalysed by alpha-galactosidase: 130814717, 130817633, 130828802.
(2S,3S)-3-Hydroxy-2-methylbutanoyl-CoA <=> 2-Methylbut-2-enoyl-CoA. (2S,3S)-3-Hydroxy-2-methylbutanoyl-CoA <=> 2-Methylbut-2-enoyl-CoA + H2O (R04204, EC 4.2.1.17). Catalysed by enoyl-CoA hydratase: 130825223.
2-Methylbut-2-enoyl-CoA <=> (S)-2-Methylbutanoyl-CoA. (S)-2-Methylbutanoyl-CoA + Acceptor <=> 2-Methylbut-2-enoyl-CoA + Reduced acceptor (R03172, EC 1.3.8.7). Catalysed by acyl-CoA dehydrogenase: 130817706.
2-Aminoethylphosphonate <=> CMP-2-aminoethylphosphonate. CTP + 2-Aminoethylphosphonate <=> Diphosphate + CMP-2-aminoethylphosphonate (R04247, EC 2.7.7.14). Catalysed by ethanolamine-phosphate cytidylyltransferase: 130824469, 130826765.
CMP-2-aminoethylphosphonate <=> Diacylglyceryl-2-aminoethylphosphonate. CMP-2-aminoethylphosphonate + 1,2-Diacyl-sn-glycerol <=> CMP + Diacylglyceryl-2-aminoethylphosphonate (R04920, EC 2.7.8.1). Catalysed by ethanolaminephosphotransferase: 130821386.
O-1-Alk-1-enyl-2-acyl-sn-glycero-3-phosphoethanolamine <=> 1-Alkenyl-2-acylglycerol. O-1-Alk-1-enyl-2-acyl-sn-glycero-3-phosphoethanolamine + H2O <=> 1-Alkenyl-2-acylglycerol + Ethanolamine phosphate (R07381, EC 3.1.4.3). Catalysed by phospholipase C: 130796805, 130799941, 130806855, 130809753, 130809754, 130814265.
O-1-Alk-1-enyl-2-acyl-sn-glycero-3-phosphoethanolamine <=> 1-Alkenyl-2-acylglycerol. O-1-Alk-1-enyl-2-acyl-sn-glycero-3-phosphoethanolamine + CMP <=> 1-Alkenyl-2-acylglycerol + CDP-ethanolamine (R07384, EC 2.7.8.1). Catalysed by ethanolaminephosphotransferase: 130821386.
O-1-Alk-1-enyl-2-acyl-sn-glycero-3-phosphoethanolamine <=> 2-Acyl-1-(1-alkenyl)-sn-glycero-3-phosphate. O-1-Alk-1-enyl-2-acyl-sn-glycero-3-phosphoethanolamine + H2O <=> 2-Acyl-1-(1-alkenyl)-sn-glycero-3-phosphate + Ethanolamine (R07385, EC 3.1.4.4). Catalysed by phospholipase D1/2: 130797490, 130797941, 130803246, 130804101, 130804890, 130804891, 130808827, 130809839, 130811911, 130812634, 130814941, 130817351, 130817730, 130820736; phospholipase D3/4: 130817486.
Phosphatidylinositol-3,4,5-trisphosphate <=> 1-Phosphatidyl-D-myo-inositol 4,5-bisphosphate. Phosphatidylinositol-3,4,5-trisphosphate + H2O <=> 1-Phosphatidyl-D-myo-inositol 4,5-bisphosphate + Orthophosphate (R04513, EC 3.1.3.67). Catalysed by phosphatidylinositol-3,4,5-trisphosphate 3-phosphatase and dual-specificity protein phosphatase PTEN: 130824332, 130825141.
D-Galactosyl-N-acetyl-D-galactosaminyl-(N-acetylneuraminyl)-D-galactosyl-D-glucosylceramide <=> N-Acetyl-D-galactosaminyl-(N-acetylneuraminyl)-D-galactosyl-D-glucosylceramide. D-Galactosyl-N-acetyl-D-galactosaminyl-(N-acetylneuraminyl)-D-galactosyl-D-glucosylceramide + H2O <=> N-Acetyl-D-galactosaminyl-(N-acetylneuraminyl)-D-galactosyl-D-glucosylceramide + D-Galactose (R04633, EC 3.2.1.23). Catalysed by beta-galactosidase: 130814345.
N-Acetyl-D-galactosaminyl-(N-acetylneuraminyl)-D-galactosyl-D-glucosylceramide <=> GM3. N-Acetyl-D-galactosaminyl-(N-acetylneuraminyl)-D-galactosyl-D-glucosylceramide + H2O <=> GM3 + N-Acetyl-D-galactosamine (R04586, EC 3.2.1.52). Catalysed by hexosaminidase: 130797055, 130802394, 130827474.
5-Hydroxyindoleacetaldehyde <=> 5-Hydroxyindoleacetate. 5-Hydroxyindoleacetaldehyde + NAD+ + H2O <=> 5-Hydroxyindoleacetate + H+ + NADH (R04903, EC 1.2.1.3). Catalysed by aldehyde dehydrogenase (NAD+): 130800133, 130807550, 130807561, 130810381, 130820295, 130828166, 130828910; aldehyde dehydrogenase family 7 member A1: 130813767.
5-Hydroxykynurenamine <=> 5-Hydroxykynurenine. 5-Hydroxykynurenamine + CO2 <=> 5-Hydroxykynurenine (R04909, EC 4.1.1.28). Catalysed by aromatic-L-amino-acid/L-tryptophan decarboxylase: 130805690, 130813930, 130816146, 130817294.
L-Selenocysteine <=> L-Selenocystathionine. O-Phosphorylhomoserine + L-Selenocysteine <=> L-Selenocystathionine + Orthophosphate (R04944, EC 2.5.1.48). Catalysed by cystathionine gamma-synthase: 130801870.
L-Selenocystathionine <=> Selenohomocysteine. L-Selenocystathionine + H2O <=> Selenohomocysteine + Ammonia + Pyruvate (R04941, EC 4.4.1.13). Catalysed by cysteine-S-conjugate beta-lyase: 130815546.
Selenohomocysteine <=> L-Selenomethionine. Selenohomocysteine + 5-Methyltetrahydropteroyltri-L-glutamate <=> L-Selenomethionine + Tetrahydropteroyltri-L-glutamate (R09365, EC 2.1.1.14). Catalysed by 5-methyltetrahydropteroyltriglutamate--homocysteine methyltransferase: 130804489, 130804490, 130813422, 130827728.
L-Selenomethionine <=> Methaneselenol. L-Selenomethionine + H2O <=> Methaneselenol + Ammonia + 2-Oxobutanoate (R04770, EC 4.4.1.11). Catalysed by methionine-gamma-lyase: 130799931, 130800815.
L-Selenomethionine <=> Se-Methylselenomethionine. S-Adenosyl-L-methionine + L-Selenomethionine <=> S-Adenosyl-L-homocysteine + Se-Methylselenomethionine (R04772, EC 2.1.1.12). Catalysed by methionine S-methyltransferase: 130820729.
L-Selenomethionine <=> Selenomethionyl-tRNA(Met). ATP + L-Selenomethionine + tRNA(Met) <=> AMP + Diphosphate + Selenomethionyl-tRNA(Met) (R04773, EC 6.1.1.10). Catalysed by methionyl-tRNA synthetase: 130802682, 130825477.
L-Selenocysteine <=> L-Selenocystathionine. O-Succinyl-L-homoserine + L-Selenocysteine <=> L-Selenocystathionine + Succinate (R04946, EC 2.5.1.48). Catalysed by cystathionine gamma-synthase: 130801870.
GA1 <=> GA2. GA1 + H2O <=> GA2 + D-Galactose (R05112, EC 3.2.1.23). Catalysed by beta-galactosidase: 130814345.
GA2 <=> Lactosylceramide. GA2 + H2O <=> Lactosylceramide + N-Acetyl-D-galactosamine (R03492, EC 3.2.1.52). Catalysed by hexosaminidase: 130797055, 130802394, 130827474.
Guanosine 3'-phosphate <=> Guanosine. Guanosine 3'-phosphate + H2O <=> Guanosine + Orthophosphate (R02148, EC 3.1.3.6). Catalysed by 5'/3'-nucleotidase: 130813221, 130816020, 130824421.
trans-3-Chloroacrylic acid <=> trans-3-Chloroallyl aldehyde. trans-3-Chloroallyl aldehyde + H2O <=> trans-3-Chloroacrylic acid + 2 H+ (R05237, EC 1.2.1.3). Catalysed by aldehyde dehydrogenase (NAD+): 130800133, 130807550, 130807561, 130810381, 130820295, 130828166, 130828910.
trans-3-Chloroallyl aldehyde <=> trans-3-Chloro-2-propene-1-ol. trans-3-Chloro-2-propene-1-ol + NAD+ <=> trans-3-Chloroallyl aldehyde + NADH + H+ (R05233, EC 1.1.1.1). Catalysed by alcohol dehydrogenase: 130824381; S-(hydroxymethyl)glutathione dehydrogenase / alcohol dehydrogenase: 130797442, 130797443, 130813185, 130827720.
cis-3-Chloroacrylic acid <=> cis-3-Chloroallyl aldehyde. cis-3-Chloroallyl aldehyde + H2O <=> cis-3-Chloroacrylic acid + 2 H+ (R05238, EC 1.2.1.3). Catalysed by aldehyde dehydrogenase (NAD+): 130800133, 130807550, 130807561, 130810381, 130820295, 130828166, 130828910.
cis-3-Chloroallyl aldehyde <=> cis-3-Chloro-2-propene-1-ol. cis-3-Chloro-2-propene-1-ol + NAD+ <=> cis-3-Chloroallyl aldehyde + NADH + H+ (R05234, EC 1.1.1.1). Catalysed by alcohol dehydrogenase: 130824381; S-(hydroxymethyl)glutathione dehydrogenase / alcohol dehydrogenase: 130797442, 130797443, 130813185, 130827720.
Chloroacetic acid <=> Chloroacetaldehyde. Chloroacetaldehyde + NAD+ + H2O <=> Chloroacetic acid + NADH + H+ (R05286, EC 1.2.1.3). Catalysed by aldehyde dehydrogenase (NAD+): 130800133, 130807550, 130807561, 130810381, 130820295, 130828166, 130828910.
cis-2-Chloro-4-carboxymethylenebut-2-en-1,4-olide <=> 2-Chloromaleylacetate. cis-2-Chloro-4-carboxymethylenebut-2-en-1,4-olide + H2O <=> 2-Chloromaleylacetate (R05511, EC 3.1.1.45). Catalysed by carboxymethylenebutenolidase: 130797370.
1-Phosphatidyl-1D-myo-inositol 3,5-bisphosphate <=> 1-Phosphatidyl-1D-myo-inositol 3-phosphate. ATP + 1-Phosphatidyl-1D-myo-inositol 3-phosphate <=> ADP + 1-Phosphatidyl-1D-myo-inositol 3,5-bisphosphate (R05802, EC 2.7.1.150). Catalysed by 1-phosphatidylinositol-3-phosphate 5-kinase: 130808947, 130809892, 130813809, 130815305, 130821102, 130827147.
L-Allothreonine <=> Glycine. L-Allothreonine <=> Glycine + Acetaldehyde (R06171, EC 4.1.2.48). Catalysed by threonine aldolase: 130818799, 130828278, 130828279.
Kaempferol <=> Quercetin. Kaempferol + [Reduced NADPH---hemoprotein reductase] + Oxygen <=> Quercetin + [Oxidized NADPH---hemoprotein reductase] + H2O (R06538, EC 1.14.14.82). Catalysed by flavonoid 3'-monooxygenase: 130798260.
(-)-Epicatechin <=> Cyanidin. (-)-Epicatechin + 2 NADP+ <=> Cyanidin + 2 NADPH + H+ (R06542, EC 1.3.1.77). Catalysed by anthocyanidin reductase: 130815880.
Cyanidin <=> Leucocyanidin. Cyanidin + Succinate + CO2 + 2 H2O <=> Leucocyanidin + 2-Oxoglutarate + Oxygen + H+ (R05036, EC 1.14.20.4). Catalysed by anthocyanidin synthase: 130827755.
Leucocyanidin <=> Taxifolin. Leucocyanidin + NADP+ <=> Taxifolin + NADPH + H+ (R03636, EC 1.1.1.219). Catalysed by bifunctional dihydroflavonol 4-reductase/flavanone 4-reductase: 130809783.
Leucocyanidin <=> Taxifolin. Leucocyanidin + 2-Oxoglutarate + Oxygen <=> Taxifolin + Succinate + CO2 + H2O (R05723, EC 1.14.20.4). Catalysed by anthocyanidin synthase: 130827755.
1-(1-Alkenyl)-sn-glycero-3-phosphoethanolamine <=> O-1-Alk-1-enyl-2-acyl-sn-glycero-3-phosphoethanolamine. O-1-Alk-1-enyl-2-acyl-sn-glycero-3-phosphoethanolamine + H2O <=> 1-(1-Alkenyl)-sn-glycero-3-phosphoethanolamine + Carboxylate (R07379, EC 3.1.1.4). Catalysed by secretory phospholipase A2: 130824471; TAG lipase / steryl ester hydrolase / phospholipase A2 / LPA acyltransferase: 130820573, 130825704.
Teasterone <=> Cathasterone. Cathasterone + Oxygen + Reduced acceptor <=> Teasterone + H2O + Acceptor (R07431, EC 1.14.-.-). Catalysed by 3-epi-6-deoxocathasterone 23-monooxygenase: 130807928; 3-epi-6-deoxocathasterone 23-monooxygenase: 130812630.
Cathasterone <=> 6-Oxocampestanol. 6-Oxocampestanol + Oxygen + NADPH <=> Cathasterone + NADP+ + H2O (R07430, EC 1.14.13.-). Catalysed by steroid 22S-hydroxylase: 130807369.
Campestanol <=> 6-Deoxocathasterone. Campestanol + Oxygen + [Reduced NADPH---hemoprotein reductase] <=> 6-Deoxocathasterone + [Oxidized NADPH---hemoprotein reductase] + H2O (R07454, EC 1.14.14.178). Catalysed by steroid 22S-hydroxylase: 130807369.
Typhasterol <=> Castasterone. Typhasterol + NADPH + H+ + Oxygen <=> Castasterone + NADP+ + H2O (R07470, EC 1.14.-.-). Catalysed by typhasterol/6-deoxotyphasterol 2alpha-hydroxylase: 130813760, 130813762.
4-Fluoromuconolactone <=> 2-Maleylacetate. 4-Fluoromuconolactone + H2O <=> 2-Maleylacetate + Hydrofluoric acid (R08121, EC 3.1.1.45). Catalysed by carboxymethylenebutenolidase: 130797370.
9-cis-Retinol <=> 9-cis-Retinal. 9-cis-Retinol + NADP+ <=> 9-cis-Retinal + NADPH + H+ (R08383, EC 1.1.1.-). Catalysed by dehydrogenase/reductase SDR family member 4: 130814963, 130823771.
N-Acetyl-D-galactosamine <=> N-Acetyl-alpha-D-galactosamine 1-phosphate. N-Acetyl-D-galactosamine + ATP <=> N-Acetyl-alpha-D-galactosamine 1-phosphate + ADP (R08967, EC 2.7.1.157). Catalysed by N-acetylgalactosamine kinase: 130815771.
7(1)-Hydroxychlorophyll a <=> Chlorophyll b. 7(1)-Hydroxychlorophyll a + NAD+ <=> Chlorophyll b + NADH + H+ (R09069, EC 1.1.1.294). Catalysed by chlorophyll(ide) b reductase: 130816150, 130817285.
Chlorophyll b <=> Chlorophyllide b. Chlorophyllide b + Phytyl diphosphate <=> Chlorophyll b + Diphosphate (R09067, EC 2.5.1.62). Catalysed by chlorophyll/bacteriochlorophyll a synthase: 130800030, 130804760.
Chlorophyll b <=> Chlorophyllide b. Chlorophyll b + H2O <=> Chlorophyllide b + Phytol (R09068, EC 3.1.1.14). Catalysed by chlorophyllase: 130803877, 130825228.

The pathway described above: Metabolic pathways - Amaranthus tricolor (tampala)
KEGG pathway atri01100
